ShewyModel (benbowen/shewymodelfitness): SUBSYSTEM: Glycine and Serine Metabolism
Organism: Shewanella oneidensis MR-1
10 reactions and 12 genes.

- 3-Phospho-D-glycerate + Nicotinamide adenine dinucleotide → 3-Phosphohydroxypyruvate + H+ + Nicotinamide adenine dinucleotide - reduced in the C. phosphoglycerate dehydrogenase (EC 1.1.1.95), encoded by GENE_ASSOCIATION: (SO0862).
- 3-Phosphohydroxypyruvate + L-Glutamate → 2-Oxoglutarate + O-Phospho-L-serine in the C. phosphoserine transaminase (EC 2.6.1.52), encoded by GENE_ASSOCIATION: (SO2410).
- H2O + O-Phospho-L-serine → Phosphate + L-Serine in the C. phosphoserine phosphatase (L-serine) (EC 3.1.3.3), encoded by GENE_ASSOCIATION: (SO1223).
- L-Serine + 5,6,7,8-Tetrahydrofolate ⇌ Glycine + H2O + 5,10-Methylenetetrahydrofolate in the C. glycine hydroxymethyltransferase, encoded by GENE_ASSOCIATION: (SO3471).
- Acetyl-CoA + Glycine ⇌ L-2-Amino-3-oxobutanoate + Coenzyme A in the C. glycine C-acetyltransferase (EC 2.3.1.29, 2.3.1.37), encoded by GENE_ASSOCIATION: (SO4674).
- ATP + Glycine + tRNA(Gly) → AMP + Glycyl-tRNA(Gly) + Diphosphate in the C. Glycyl-tRNA synthetase (EC 6.1.1.14), encoded by GENE_ASSOCIATION: (SO0014 and SO0015).
- Acetyl-CoA + L-Serine ⇌ O-Acetyl-L-serine + Coenzyme A in the C. serine O-acetyltransferase (EC 2.3.1.30), encoded by GENE_ASSOCIATION: (SO2262).
- L-Serine → Ammonium + Pyruvate in the C. L-serine deaminase (EC 4.3.1.15, 4.3.1.17, 4.3.1.19), encoded by GENE_ASSOCIATION: (SO2248).
- ATP + L-Serine + tRNA(Ser) → AMP + Diphosphate + L-Seryl-tRNA(Ser) in the C. Seryl-tRNA synthetase (EC 6.1.1.11), encoded by GENE_ASSOCIATION: (SO2310).
- Nicotinamide adenine dinucleotide + L-Threonine → L-2-Amino-3-oxobutanoate + H+ + Nicotinamide adenine dinucleotide - reduced in the C. L-threonine dehydrogenase (w/ AOBUTDs) (EC 1.1.1.103), encoded by GENE_ASSOCIATION: (SO4673).